Peroxisome - Arthrobacter sp. YC-RL1
KEGG pathway ary04146
Organism: Arthrobacter sp. YC-RL1 (Prokaryotes > Bacteria > Actinomycetota > Arthrobacter)
Genes are placed on KEGG's reference pathway by orthology. The organism may not use every step.
Class: Cellular Processes > Transport and catabolism

Peroxisomes are essential organelles that play a key role in redox signalling and lipid homeostasis. They contribute to many crucial metabolic processes such as fatty acid oxidation, biosynthesis of ether lipids and free radical detoxification. The biogenesis of peroxisomes starts with the early peroxins PEX3, PEX16 and PEX19 and proceeds via several steps. The import of membrane proteins into peroxisomes needs PEX19 for recognition, targeting and insertion via docking at PEX3. Matrix proteins in the cytosol are recognized by peroxisomal targeting signals (PTS) and transported to the docking complex at the peroxisomal membrane. Peroxisomes' deficiencies lead to severe and often fatal inherited peroxisomal disorders (PD). PDs are usually classified in two groups. The first group is disorders of peroxisome biogenesis which include Zellweger syndrome, and the second group is single peroxisomal enzyme deficiencies.

## Genes
* ATC04_09805: acyl-CoA dehydrogenase [K00232; EC 1.3.3.6]
* ATC04_03115: long-chain fatty acid--CoA ligase [K01897; EC 6.2.1.3]
* ATC04_03410: long-chain fatty acid--CoA ligase [K01897; EC 6.2.1.3]
* ATC04_08330: hypothetical protein [K01897; EC 6.2.1.3]
* ATC04_12200: long-chain fatty acid--CoA ligase [K01897; EC 6.2.1.3]
* ATC04_14165: long-chain fatty acid--CoA ligase [K01897; EC 6.2.1.3]
* ATC04_07005: hypothetical protein [K03426; EC 3.6.1.22]
* ATC04_13010: alanine--glyoxylate aminotransferase [K00830; EC 2.6.1.44, 2.6.1.45, 2.6.1.51]
* ATC04_08230: ABC transporter substrate-binding protein [K00273; EC 1.4.3.3]
* ATC04_14860: isocitrate dehydrogenase [K00031; EC 1.1.1.42]
* ATC04_14875: catalase [K03781; EC 1.11.1.6]
* ATC04_08200: superoxide dismutase [K04564; EC 1.15.1.1]
